Terpenoid backbone biosynthesis - Pedobacter sp. WC2423
KEGG pathway pedo00900
Organism: Pedobacter sp. WC2423 (Prokaryotes > Bacteria > Bacteroidota > Pedobacter)
Derived from the reference map by orthology, which does not show that the pathway is active here.
Only part of this genome's gene assignments is listed here.
Class: Metabolism > Metabolism of terpenoids and polyketides

C5 isoprenoid biosynthesis, non-mevalonate pathway (module M00096, complete in this genome):
(1) D-Glyceraldehyde 3-phosphate + Pyruvate <=> 1-Deoxy-D-xylulose 5-phosphate. Pyruvate + D-Glyceraldehyde 3-phosphate <=> 1-Deoxy-D-xylulose 5-phosphate + CO2 (R05636, EC 2.2.1.7). Catalysed by 1-deoxy-D-xylulose-5-phosphate synthase: dxs (AB3G38_14970).
(2) 1-Deoxy-D-xylulose 5-phosphate => 2-C-Methyl-D-erythritol 4-phosphate. Reaction R05688.
(3) 2-C-Methyl-D-erythritol 4-phosphate => 4-(Cytidine 5'-diphospho)-2-C-methyl-D-erythritol. Reaction R05633.
(4) 4-(Cytidine 5'-diphospho)-2-C-methyl-D-erythritol => 2-Phospho-4-(cytidine 5'-diphospho)-2-C-methyl-D-erythritol. 4-(Cytidine 5'-diphospho)-2-C-methyl-D-erythritol + ATP <=> 2-Phospho-4-(cytidine 5'-diphospho)-2-C-methyl-D-erythritol + ADP (R05634, EC 2.7.1.148). Catalysed by 4-diphosphocytidyl-2-C-methyl-D-erythritol kinase: ispE (AB3G38_22375).
(5) 2-Phospho-4-(cytidine 5'-diphospho)-2-C-methyl-D-erythritol => 2-C-Methyl-D-erythritol 2,4-cyclodiphosphate. 2-Phospho-4-(cytidine 5'-diphospho)-2-C-methyl-D-erythritol <=> 2-C-Methyl-D-erythritol 2,4-cyclodiphosphate + CMP (R05637, EC 4.6.1.12). Catalysed by 2-C-methyl-D-erythritol 2,4-cyclodiphosphate synthase: ispF (AB3G38_15520).
(6) 2-C-Methyl-D-erythritol 2,4-cyclodiphosphate => 1-Hydroxy-2-methyl-2-butenyl 4-diphosphate. 2-C-Methyl-D-erythritol 2,4-cyclodiphosphate + 2 Reduced ferredoxin <=> 1-Hydroxy-2-methyl-2-butenyl 4-diphosphate + H2O + 2 Oxidized ferredoxin (R08689, EC 1.17.7.1). Catalysed by (E)-4-hydroxy-3-methylbut-2-enyl-diphosphate synthase: ispG (AB3G38_12890). Alternatively: 1-Hydroxy-2-methyl-2-butenyl 4-diphosphate + H2O + Oxidized flavodoxin <=> 2-C-Methyl-D-erythritol 2,4-cyclodiphosphate + Reduced flavodoxin (R10859, EC 1.17.7.3). Catalysed by (E)-4-hydroxy-3-methylbut-2-enyl-diphosphate synthase: ispG.
(7) 1-Hydroxy-2-methyl-2-butenyl 4-diphosphate => Isopentenyl diphosphate. Reaction R05884.
(8) Isopentenyl diphosphate <=> Dimethylallyl diphosphate (R01123, EC 5.3.3.2). Catalysed by isopentenyl-diphosphate Delta-isomerase: idi (AB3G38_04060).

Modules complete in this genome:
* C5 isoprenoid biosynthesis, non-mevalonate pathway (M00096)
